# Cardiolipin Biosynthesis CL(i-12:0/i-12:0/i-22:0/a-17:0) (SMP0051353, PW052261)

Organism: Homo sapiens
Category: Disease

## Summary
Cardiolipin (CL) is an important component of the inner mitochondrial membrane where it constitutes about 20% of the total lipid composition. It is essential for the optimal function of numerous enzymes that are involved in mitochondrial energy metabolism. (Wikipedia) Cardiolipin biosynthesis occurs mainly in the mitochondria, but there also exists an alternative synthesis route for CDP-diacylglycerol that takes place in the endoplasmic reticulum. This second route may supplement this pathway. All membrane-localized enzymes are coloured dark green in the image. First, dihydroxyacetone phosphate (or glycerone phosphate) from glycolysis is used by the cytosolic enzyme glycerol-3-phosphate dehydrogenase [NAD(+)] to synthesize sn-glycerol 3-phosphate. Second, the mitochondrial outer membrane enzyme glycerol-3-phosphate acyltransferase esterifies an acyl-group to the sn-1 position of sn-glycerol 3-phosphate to form 1-acyl-sn-glycerol 3-phosphate (lysophosphatidic acid or LPA). Third, the enzyme 1-acyl-sn-glycerol-3-phosphate acyltransferase converts LPA into phosphatidic acid (PA or 1,2-diacyl-sn-glycerol 3-phosphate) by esterifying an acyl-group to the sn-2 position of the glycerol backbone. PA is then transferred to the inner mitochondrial membrane to continue cardiolipin synthesis. Fourth, magnesium-dependent phosphatidate cytidylyltransferase catalyzes the conversion of PA into CDP-diacylglycerol. Fifth, CDP-diacylglycerol--glycerol-3-phosphate 3-phosphatidyltransferase synthesizes phosphatidylglycerophosphate (PGP). Sixth, phosphatidylglycerophosphatase and protein-tyrosine phosphatase dephosphorylates PGP to form phosphatidylglycerol (PG). Last, cardiolipin synthase catalyzes the synthesis of cardiolipin by transferring a phosphatidyl group from a second CDP-diacylglycerol to PG. It requires a divalent metal cation cofactor. Newly synthesized cardiolipins undergo remodeling, a process carried out by the enzyme tafazzin. A mutated tafazzin gene disrupts this post-synthetic remodeling and causes Barth syndrome (BTHS), an X-linked human disease (PMID: 16973164). BTHS patients seem to lack acyl specificity and consequently, many potential cardiolipin species can exist (PMID: 16226238).

## Steps
1. NADH + Dihydroxyacetone phosphate + Hydrogen Ion => NAD + Glycerol 3-phosphate; enzyme: Glycerol-3-phosphate dehydrogenase [NAD(+)], cytoplasmic (GPD1)
2. Isododecanoyl-CoA + Glycerol 3-phosphate => Coenzyme A + LPA(i-12:0/0:0); enzyme: Glycerol-3-phosphate acyltransferase 1, mitochondrial (GPAM)
3. LPA(i-12:0/0:0) + Isododecanoyl-CoA => Coenzyme A + PA(i-12:0/i-12:0); enzyme: 1-acyl-sn-glycerol-3-phosphate acyltransferase epsilon (AGPAT5)
4. PA(i-12:0/i-12:0) + Cytidine triphosphate => Pyrophosphate + CDP-DG(i-12:0/i-12:0); enzyme: Phosphatidate cytidylyltransferase 2 (CDS2); EC 2.7.7.41
5. CDP-DG(i-12:0/i-12:0) + Glycerol 3-phosphate => Cytidine monophosphate + PGP(i-12:0/i-12:0); enzyme: CDP-diacylglycerol--glycerol-3-phosphate 3-phosphatidyltransferase, mitochondrial (PGS1); EC 2.7.8.5
6. Water + PGP(i-12:0/i-12:0) => PG(i-12:0/i-12:0) + Phosphate; enzyme: Phosphatidylglycerophosphatase and protein-tyrosine phosphatase 1 (PTPMT1)
7. PG(i-12:0/i-12:0) + CDP-DG(i-22:0/a-17:0) => Cytidine monophosphate + CL(i-12:0/i-12:0/i-22:0/a-17:0); enzyme: Cardiolipin synthase (CRLS1)

## Linked pathways
Glycolysis via Dihydroxyacetone phosphate

## Proteins
Phosphatidate cytidylyltransferase 2 (CDS2, O95674); Cardiolipin synthase (CRLS1, Q9UJA2); CDP-diacylglycerol--glycerol-3-phosphate 3-phosphatidyltransferase, mitochondrial (PGS1, Q32NB8); Glycerol-3-phosphate acyltransferase 1, mitochondrial (GPAM, Q9HCL2); Glycerol-3-phosphate dehydrogenase [NAD(+)], cytoplasmic (GPD1, P21695); Phosphatidylglycerophosphatase and protein-tyrosine phosphatase 1 (PTPMT1, Q8WUK0); 1-acyl-sn-glycerol-3-phosphate acyltransferase epsilon (AGPAT5, Q9NUQ2)

## Metabolites
CDP-DG(i-12:0/i-12:0); CDP-DG(i-22:0/a-17:0); CL(i-12:0/i-12:0/i-22:0/a-17:0); Coenzyme A; Cytidine monophosphate; Cytidine triphosphate; Dihydroxyacetone phosphate; Glycerol 3-phosphate; Hydrogen Ion; Isododecanoyl-CoA; LPA(i-12:0/0:0); NAD; NADH; PA(i-12:0/i-12:0); PG(i-12:0/i-12:0); PGP(i-12:0/i-12:0); Phosphate; Pyrophosphate; Water

## References
PMID 16678169, PMID 21173190, PMID 22409430, PMID 18238778, PMID 16460752, PMID 24549054, PMID 7772607, PMID 14702039, PMID 17974005